# Biofilm formation - Escherichia coli - Escherichia coli clone D i14
KEGG pathway elc02026
Organism: Escherichia coli clone D i14 (Prokaryotes > Bacteria > Enterobacteria > Escherichia)
Projected from a reference pathway through KEGG orthologs, so not all of it need apply to this organism.
Class: Cellular Processes > Cellular community - prokaryotes

Bacteria inhabiting a biofilm are protected from physical stress, antimicrobials, and the host immune system, and thereby cause severe medical, environmental, and technical problems. Biofilm formation in Escherichia coli is regulated by two inversely controlled transcriptional feedforward cascades, the FlhDC/FliA cascade and the sigmaS/MlrA/CsgD cascade, which are active in post-exponentially growing and in stationary phase cells, respectively. Their final outputs, flagella production or the synthesis of the biofilm matrix components curli and cellulose, are mutually exclusive due to complementary sigma factor requirements, the abundant DNA-binding regulator FliZ, and opposite regulation by c-di-GMP. The RNA-binding protein CsrA, a central component of the global regulatory system, inhibits synthesis of the poly-N-acetyl-glucosamine (PGA) exopolysaccharide and glycogen and stimulates the expression of the flagellar master regulator FlhDC. CsrA activity is counteracted by two sRNAs, CsrB and CsrC. The lower figure shows that FlhDC, sigmaS, and CsgD, the transcription factors that control large regulons involved in flagellar and biofilm formation, serve as regulatory hubs for multiple environmental signal integration with a series of sRNAs providing distinct inputs.

Interactions and regulation (reference wiring, genes placed by orthology):
- Key: -> activation, -| inhibition, => induced expression, =| repressed expression, --- binding, -+- dissociation, ..> indirect effect, -/- lost interaction, ... state change.
- crr -> cyaA
- cyaA is linked to crp via 3',5'-Cyclic AMP
- crp => flhD; flhC
- crp -| ygaG (indirect effect)
- ygaG is linked to R-THMF (relation type not given)
- dksA -| the complex of flhD + flhC (indirect effect)
- the complex of flhD + flhC => flgM; fliA; fliZ
- fliA => yhjH
- yhjH is linked to ycgR and yciR via 3',5'-Cyclic diGMP
- yciR -| ydaM; yehV
- ydaM -> yehV
- yehV => csgD
- csgD => csgB; csgA; csgC; yoaD; adrA
- adrA is linked to bcsA via 3',5'-Cyclic diGMP
- yoaD is linked to bcsA via 3',5'-Cyclic diGMP
- flgM -| fliA
- fliZ -| i14_3034 [rpoS]
- i14_3034 [rpoS] => yegE/yedQ; yciR; ydaM; yehV; csgD; yoaD; adrA
- i14_3034 [rpoS] -| the complex of flhD + flhC (indirect effect)
- yegE/yedQ is linked to ycgR and yciR via 3',5'-Cyclic diGMP
- Guanosine 3'-diphosphate 5'-triphosphate/Guanosine 3',5'-bis(diphosphate) -| the complex of flhD + flhC (indirect effect)
- Guanosine 3'-diphosphate 5'-triphosphate/Guanosine 3',5'-bis(diphosphate) -> i14_3034 [rpoS]
- barA -> uvrY (phosphorylation)
- sdiA => uvrY
- csrA =| glgC; glgA; malP/glgP; pgaA; ycdR; ycdQ; ycdP
- csrA => flhD; flhC
- arcB -> arcA (phosphorylation)
- rcsC -> yojN (phosphorylation)
- yojN -> rcsB/i14_0344 [rcsB] (phosphorylation)
- Glycine is linked to gcvA (relation type not given)
- gcvA -| gcvR
- envZ -> ompR (phosphorylation)
- 3',5'-Cyclic AMP is linked to crp (relation type not given)
- ydaM -> csgD (indirect effect)

Genes:
- crr (i14_2750): glucose-specific PTS system component [K02777; EC 2.7.1.-]
- cyaA (i14_4318): adenylate cyclase [K05851; EC 4.6.1.1]
- crp (i14_3804): cAMP-regulatory protein [K10914]
- flhD (i14_2125): transcriptional activator FlhD [K02403]
- flhC (i14_2124): transcriptional activator FlhC [K02402]
- flgM (i14_1224): anti-sigma28 factor FlgM [K02398]
- fliA (i14_2152): flagellar biosynthesis sigma factor [K02405]
- fliZ (i14_2151): flagella biosynthesis protein FliZ [K02425]
- dksA (i14_0163): DnaK transcriptional regulator DksA [K06204]
- i14_3034: hypothetical protein [K03087]
- yegE (i14_2392): putative sensor protein [K21084; EC 2.7.7.65]
- yedQ (i14_2187): hypothetical protein [K21085; EC 2.7.7.65]
- yhjH (i14_4006): EAL domain-containing protein [K21086; EC 3.1.4.52]
- ycgR (i14_1474): hypothetical protein [K21087]
- ydaM (i14_1640): hypothetical protein [K21088; EC 2.7.7.65]
- yciR (i14_1586): RNase II stability modulator [K14051; EC 3.1.4.52]
- yehV (i14_2455): MerR-like regulator A [K21089]
- csgD (i14_1188): DNA-binding transcriptional regulator CsgD [K04333]
- csgB (i14_1191): curlin minor subunit [K04335]
- csgA (i14_1192): cryptic curlin major subunit [K04334]
- csgC (i14_1193): putative autoagglutination protein [K04336]
- adrA (i14_0474): diguanylate cyclase AdrA [K18968; EC 2.7.7.65]
- yoaD (i14_2040): hypothetical protein [K21090; EC 3.1.4.52]
- bcsA (i14_4014): cellulose synthase catalytic subunit [K00694; EC 2.4.1.12]
- ygaG (i14_2974): S-ribosylhomocysteinase [K07173; EC 4.4.1.21]
- i14_2387: hypothetical protein [K01991]
- i14_1166: antigen 43 precursor [K12687]
- i14_3351: antigen 43 precursor [K12687]
- i14_4885a: antigen 43 precursor (AG43) (Fluffing protein) [K12687]
- sdiA (i14_2146): DNA-binding transcriptional activator SdiA [K07782]
- barA (i14_3074): hybrid sensory histidine kinase BarA [K07678; EC 2.7.13.3]
- uvrY (i14_2143): response regulator [K07689]
- csrA (i14_2979): carbon storage regulator [K03563]
- glgC (i14_3888): glucose-1-phosphate adenylyltransferase [K00975; EC 2.7.7.27]
- glgA (i14_3887): glycogen synthase [K00703; EC 2.4.1.21]
- malP (i14_3865): maltodextrin phosphorylase [K00688; EC 2.4.1.1]
- glgP (i14_3886): glycogen phosphorylase [K00688; EC 2.4.1.1]
- pgaA (i14_1063): outer membrane protein PgaA [K11935]
- ycdR (i14_1062): lipoprotein ycdR precursor [K11931; EC 3.5.1.-]
- ycdQ (i14_1061): N-glycosyltransferase PgaC [K11936; EC 2.4.1.-]
- ycdP (i14_1060): hypothetical protein [K11937]
- oxyR (i14_4513): DNA-binding transcriptional regulator OxyR [K04761]
- arcB (i14_3654): aerobic respiration control sensor protein ArcB [K07648; EC 2.7.13.3]
- arcA (i14_5001): two-component response regulator [K07773]
- rcsC (i14_2559): hybrid sensory kinase in two-component [K07677; EC 2.7.13.3]
- yojN (i14_2557): phosphotransfer intermediate protein [K07676; EC 2.7.13.3]
- i14_0344: hypothetical protein [K07687]
- rcsB (i14_2558): transcriptional regulator RcsB [K07687]
- rcsA (i14_2183): colanic acid capsular biosynthesis activation protein [K07781]
- gcvA (i14_3101): DNA-binding transcriptional activator GcvA [K03566]
- gcvR (i14_2803): putative transcriptional regulator [K03567]
- envZ (i14_3851): osmolarity sensor protein [K07638; EC 2.7.13.3]
- ompR (i14_3852): osmolarity response regulator [K07659]
